Cardiolipin Biosynthesis CL(a-13:0/i-22:0/i-18:0/i-17:0) (SMP0048704, PW049611)

Organism: Homo sapiens
Category: Disease

Description
Cardiolipin (CL) is an important component of the inner mitochondrial membrane where it constitutes about 20% of the total lipid composition. It is essential for the optimal function of numerous enzymes that are involved in mitochondrial energy metabolism. (Wikipedia) Cardiolipin biosynthesis occurs mainly in the mitochondria, but there also exists an alternative synthesis route for CDP-diacylglycerol that takes place in the endoplasmic reticulum. This second route may supplement this pathway. All membrane-localized enzymes are coloured dark green in the image. First, dihydroxyacetone phosphate (or glycerone phosphate) from glycolysis is used by the cytosolic enzyme glycerol-3-phosphate dehydrogenase [NAD(+)] to synthesize sn-glycerol 3-phosphate. Second, the mitochondrial outer membrane enzyme glycerol-3-phosphate acyltransferase esterifies an acyl-group to the sn-1 position of sn-glycerol 3-phosphate to form 1-acyl-sn-glycerol 3-phosphate (lysophosphatidic acid or LPA). Third, the enzyme 1-acyl-sn-glycerol-3-phosphate acyltransferase converts LPA into phosphatidic acid (PA or 1,2-diacyl-sn-glycerol 3-phosphate) by esterifying an acyl-group to the sn-2 position of the glycerol backbone. PA is then transferred to the inner mitochondrial membrane to continue cardiolipin synthesis. Fourth, magnesium-dependent phosphatidate cytidylyltransferase catalyzes the conversion of PA into CDP-diacylglycerol. Fifth, CDP-diacylglycerol--glycerol-3-phosphate 3-phosphatidyltransferase synthesizes phosphatidylglycerophosphate (PGP). Sixth, phosphatidylglycerophosphatase and protein-tyrosine phosphatase dephosphorylates PGP to form phosphatidylglycerol (PG). Last, cardiolipin synthase catalyzes the synthesis of cardiolipin by transferring a phosphatidyl group from a second CDP-diacylglycerol to PG. It requires a divalent metal cation cofactor. Newly synthesized cardiolipins undergo remodeling, a process carried out by the enzyme tafazzin. A mutated tafazzin gene disrupts this post-synthetic remodeling and causes Barth syndrome (BTHS), an X-linked human disease (PMID: 16973164). BTHS patients seem to lack acyl specificity and consequently, many potential cardiolipin species can exist (PMID: 16226238).

Proteins
Phosphatidate cytidylyltransferase 2 (CDS2, O95674); Cardiolipin synthase (CRLS1, Q9UJA2); CDP-diacylglycerol--glycerol-3-phosphate 3-phosphatidyltransferase, mitochondrial (PGS1, Q32NB8); Glycerol-3-phosphate acyltransferase 1, mitochondrial (GPAM, Q9HCL2); Glycerol-3-phosphate dehydrogenase [NAD(+)], cytoplasmic (GPD1, P21695); Phosphatidylglycerophosphatase and protein-tyrosine phosphatase 1 (PTPMT1, Q8WUK0); 1-acyl-sn-glycerol-3-phosphate acyltransferase epsilon (AGPAT5, Q9NUQ2)

Metabolites
Anteisotridecanoyl-CoA; CDP-DG(a-13:0/i-22:0); CDP-DG(i-18:0/i-17:0); CL(a-13:0/i-22:0/i-18:0/i-17:0); Coenzyme A; Cytidine monophosphate; Cytidine triphosphate; Dihydroxyacetone phosphate; Glycerol 3-phosphate; Hydrogen Ion; Isodocosanoyl-CoA; LPA(a-13:0/0:0); NAD; NADH; PA(a-13:0/i-22:0); PG(a-13:0/i-22:0); PGP(a-13:0/i-22:0); Phosphate; Pyrophosphate; Water

Reactions and transport
1. NADH + Dihydroxyacetone phosphate + Hydrogen Ion => NAD + Glycerol 3-phosphate; catalyst: Glycerol-3-phosphate dehydrogenase [NAD(+)], cytoplasmic (GPD1)
2. Anteisotridecanoyl-CoA + Glycerol 3-phosphate => Coenzyme A + LPA(a-13:0/0:0); catalyst: Glycerol-3-phosphate acyltransferase 1, mitochondrial (GPAM)
3. LPA(a-13:0/0:0) + Isodocosanoyl-CoA => Coenzyme A + PA(a-13:0/i-22:0); catalyst: 1-acyl-sn-glycerol-3-phosphate acyltransferase epsilon (AGPAT5)
4. Cytidine triphosphate + PA(a-13:0/i-22:0) => CDP-DG(a-13:0/i-22:0) + Pyrophosphate; catalyst: Phosphatidate cytidylyltransferase 2 (CDS2); EC 2.7.7.41
5. CDP-DG(a-13:0/i-22:0) + Glycerol 3-phosphate => PGP(a-13:0/i-22:0) + Cytidine monophosphate; catalyst: CDP-diacylglycerol--glycerol-3-phosphate 3-phosphatidyltransferase, mitochondrial (PGS1); EC 2.7.8.5
6. PGP(a-13:0/i-22:0) + Water => PG(a-13:0/i-22:0) + Phosphate; catalyst: Phosphatidylglycerophosphatase and protein-tyrosine phosphatase 1 (PTPMT1)
7. PG(a-13:0/i-22:0) + CDP-DG(i-18:0/i-17:0) => Cytidine monophosphate + CL(a-13:0/i-22:0/i-18:0/i-17:0); catalyst: Cardiolipin synthase (CRLS1)

Linked pathways
Glycolysis via Dihydroxyacetone phosphate

References
PMID 16678169, PMID 21173190, PMID 22409430, PMID 18238778, PMID 16460752, PMID 24549054, PMID 7772607, PMID 14702039, PMID 17974005